Nucleotide metabolism - Bifidobacterium breve NCFB 2258
KEGG pathway bbrn01232
Organism: Bifidobacterium breve NCFB 2258 (Prokaryotes > Bacteria > Actinomycetota > Bifidobacterium)
Derived from the reference map by orthology, which does not show that the pathway is active here.
Class: Pathway map

Guanine ribonucleotide biosynthesis, IMP => GDP,GTP (module M00050, partly present)
(1) IMP => Xanthosine 5'-phosphate. IMP + NAD+ + H2O <=> Xanthosine 5'-phosphate + NADH + H+ (R01130, EC 1.1.1.205). Catalysed by IMP dehydrogenase: B2258_1078, B2258_1451.
(2) Xanthosine 5'-phosphate => GMP. ATP + Xanthosine 5'-phosphate + Ammonia <=> AMP + Diphosphate + GMP (R01230, EC 6.3.5.2). Catalysed by GMP synthase (glutamine-hydrolysing): B2258_0746. Alternatively: ATP + Xanthosine 5'-phosphate + L-Glutamine + H2O <=> AMP + Diphosphate + GMP + L-Glutamate (R01231, EC 6.3.5.2). Catalysed by GMP synthase (glutamine-hydrolysing): B2258_0746.
(3) GMP <=> GDP. ATP + GMP <=> ADP + GDP (R00332, EC 2.7.4.8). Catalysed by guanylate kinase: B2258_0602.
(4) GDP <=> GTP. Reaction R00330. No gene is listed for this step.

Deoxyribonucleotide biosynthesis, ADP/GDP/CDP/UDP => dATP/dGTP/dCTP/dUTP (module M00053, partly present)
(1) ADP => dADP. dADP + Thioredoxin disulfide + H2O <=> Thioredoxin + ADP (R02017, EC 1.17.4.1). Catalysed by ribonucleoside-diphosphate reductase alpha chain: B2258_1905; ribonucleoside-diphosphate reductase beta chain: B2258_1903.
(2) dADP <=> dATP. Reaction R01137. No gene is listed for this step.
(3) New starting compound: GDP => dGDP. dGDP + Thioredoxin disulfide + H2O <=> GDP + Thioredoxin (R02019, EC 1.17.4.1). Catalysed by ribonucleoside-diphosphate reductase alpha chain: B2258_1905; ribonucleoside-diphosphate reductase beta chain: B2258_1903.
(4) dGDP <=> dGTP. Reaction R01857. No gene is listed for this step.
(5) New starting compound: CDP => dCDP. dCDP + Thioredoxin disulfide + H2O <=> Thioredoxin + CDP (R02024, EC 1.17.4.1). Catalysed by ribonucleoside-diphosphate reductase alpha chain: B2258_1905; ribonucleoside-diphosphate reductase beta chain: B2258_1903.
(6) dCDP <=> dCTP. Reaction R02326. No gene is listed for this step.
(7) New starting compound: UDP <=> dUDP. dUDP + Thioredoxin disulfide + H2O <=> Thioredoxin + UDP (R02018, EC 1.17.4.1). Catalysed by ribonucleoside-diphosphate reductase alpha chain: B2258_1905; ribonucleoside-diphosphate reductase beta chain: B2258_1903.
(8) dUDP <=> dUTP. Reaction R02331. No gene is listed for this step.

Pyrimidine deoxyribonucleotide biosynthesis, UDP => dTTP (module M00938, partly present)
(1) UDP <=> dUDP. Reaction R02018 (B2258_1905, B2258_1903), as in step 7 of module M00053.
(2) dUDP <=> dUTP. Reaction R02331. No gene is listed for this step.
(3) dUTP => dUMP. dUTP + H2O <=> dUMP + Diphosphate (R02100, EC 3.6.1.23). Catalysed by dUTP diphosphatase: B2258_1130.
(4) dUMP => dTMP. dUMP + 5,10-Methylenetetrahydrofolate <=> Dihydrofolate + dTMP (R02101, EC 2.1.1.45). Catalysed by thymidylate synthase: B2258_1578.
(5) dTMP => dTDP. ATP + dTMP <=> ADP + dTDP (R02094, EC 2.7.4.9). Catalysed by dTMP kinase: B2258_0157.
(6) dTDP <=> dTTP. Reaction R02093. No gene is listed for this step.

Adenine ribonucleotide biosynthesis, IMP => ADP,ATP (module M00049, partly present)
(1) IMP => N6-(1,2-Dicarboxyethyl)-AMP. GTP + IMP + L-Aspartate <=> GDP + Orthophosphate + N6-(1,2-Dicarboxyethyl)-AMP (R01135, EC 6.3.4.4). Catalysed by adenylosuccinate synthase: B2258_0085.
(2) N6-(1,2-Dicarboxyethyl)-AMP => AMP. N6-(1,2-Dicarboxyethyl)-AMP <=> Fumarate + AMP (R01083, EC 4.3.2.2). Catalysed by adenylosuccinate lyase: B2258_1352.
(3) AMP <=> ADP. ATP + AMP <=> 2 ADP (R00127, EC 2.7.4.3). Catalysed by adenylate kinase: B2258_1634.
(4) ADP <=> ATP. Reaction R00331. No gene is listed for this step.

Pyrimidine ribonucleotide biosynthesis, UMP => UDP/UTP,CDP/CTP (module M00052, partly present)
(1) UMP <=> UDP. ATP + UMP <=> ADP + UDP (R00158, EC 2.7.4.22). Catalysed by uridylate kinase: B2258_1072.
(2) UDP <=> UTP. Reaction R00156. No gene is listed for this step.
(3) UTP => CTP. ATP + UTP + Ammonia <=> ADP + Orthophosphate + CTP (R00571, EC 6.3.4.2). Catalysed by CTP synthase: B2258_0871. Alternatively: ATP + UTP + L-Glutamine + H2O <=> ADP + Orthophosphate + CTP + L-Glutamate (R00573, EC 6.3.4.2). Catalysed by CTP synthase: B2258_0871.
(4) CTP <=> CDP. Reaction R00570. No gene is listed for this step.

Further reactions
* Adenosine => Inosine. Adenosine + H2O <=> Inosine + Ammonia (R01560, EC 3.5.4.4). Catalysed by purine-nucleoside/S-methyl-5'-thioadenosine phosphorylase / adenosine deaminase: B2258_1722.
* Inosine <=> Hypoxanthine. Inosine + Orthophosphate <=> Hypoxanthine + alpha-D-Ribose 1-phosphate (R01863, EC 2.4.2.1). Catalysed by purine-nucleoside/S-methyl-5'-thioadenosine phosphorylase / adenosine deaminase: B2258_1722.
* Guanosine <=> Guanine. Guanosine + Orthophosphate <=> Guanine + alpha-D-Ribose 1-phosphate (R02147, EC 2.4.2.1). Catalysed by purine-nucleoside/S-methyl-5'-thioadenosine phosphorylase / adenosine deaminase: B2258_1722.
* Adenine <=> AMP. AMP + Diphosphate <=> Adenine + 5-Phospho-alpha-D-ribose 1-diphosphate (R00190, EC 2.4.2.7). Catalysed by adenine phosphoribosyltransferase: B2258_0981.
* Hypoxanthine => IMP. IMP + Diphosphate <=> Hypoxanthine + 5-Phospho-alpha-D-ribose 1-diphosphate (R01132, EC 2.4.2.8). Catalysed by hypoxanthine phosphoribosyltransferase: B2258_1477.
* dGTP => Deoxyguanosine. dGTP + H2O <=> Deoxyguanosine + Triphosphate (R01856, EC 3.1.5.1). Catalysed by dGTPase: B2258_0497.
* Guanine => GMP. GMP + Diphosphate <=> Guanine + 5-Phospho-alpha-D-ribose 1-diphosphate (R01229, EC 2.4.2.22, 2.4.2.8). Catalysed by hypoxanthine phosphoribosyltransferase: B2258_1477; xanthine phosphoribosyltransferase: B2258_0849.
* dGMP <=> dGDP. ATP + dGMP <=> ADP + dGDP (R02090, EC 2.7.4.8). Catalysed by guanylate kinase: B2258_0602.
* Cytosine => Uracil. Cytosine + H2O <=> Uracil + Ammonia (R00974, EC 3.5.4.1). Catalysed by cytosine/creatinine deaminase: B2258_1331.
* Uracil => UMP. UMP + Diphosphate <=> Uracil + 5-Phospho-alpha-D-ribose 1-diphosphate (R00966, EC 2.4.2.9). Catalysed by uracil phosphoribosyltransferase: B2258_1801.
* Cytidine => Uridine. Cytidine + H2O <=> Uridine + Ammonia (R01878, EC 3.5.4.5). Catalysed by cytidine deaminase: B2258_0856.
* dUMP => dUDP. ATP + dUMP <=> ADP + dUDP (R02098, EC 2.7.4.9). Catalysed by dTMP kinase: B2258_0157.
* Deoxycytidine => Deoxyuridine. Deoxycytidine + H2O <=> Deoxyuridine + Ammonia (R02485, EC 3.5.4.5). Catalysed by cytidine deaminase: B2258_0856.
* dCTP => dUTP. dCTP + H2O <=> dUTP + Ammonia (R02325, EC 3.5.4.13). Catalysed by dCTP deaminase: B2258_1882.
* dTTP => dTMP. dTTP + H2O <=> dTMP + Diphosphate (R11323, EC 3.6.1.-). Catalysed by nucleoside triphosphate pyrophosphatase: B2258_1770.
* Adenosine <=> Adenine. Adenosine + Orthophosphate <=> Adenine + alpha-D-Ribose 1-phosphate (R01561, EC 2.4.2.1). Catalysed by purine-nucleoside/S-methyl-5'-thioadenosine phosphorylase / adenosine deaminase: B2258_1722.
* Xanthine => Xanthosine 5'-phosphate. Xanthosine 5'-phosphate + Diphosphate <=> Xanthine + 5-Phospho-alpha-D-ribose 1-diphosphate (R02142, EC 2.4.2.22, 2.4.2.8). Catalysed by hypoxanthine phosphoribosyltransferase: B2258_1477; xanthine phosphoribosyltransferase: B2258_0849.
* ATP => dATP. ATP + Formate <=> dATP + CO2 + H2O (R11634, EC 1.1.98.6). Catalysed by ribonucleoside-triphosphate reductase (formate): B2258_1426.
* GTP => dGTP. GTP + Formate <=> dGTP + CO2 + H2O (R11633, EC 1.1.98.6). Catalysed by ribonucleoside-triphosphate reductase (formate): B2258_1426.
* UTP => UMP. UTP + H2O <=> UMP + Diphosphate (R00662, EC 3.6.1.-). Catalysed by nucleoside triphosphate pyrophosphatase: B2258_1770.
* UTP => dUTP. UTP + Formate <=> dUTP + CO2 + H2O (R11635, EC 1.1.98.6). Catalysed by ribonucleoside-triphosphate reductase (formate): B2258_1426.
* CTP => CMP. CTP + H2O <=> CMP + Diphosphate (R00515, EC 3.6.1.-). Catalysed by nucleoside triphosphate pyrophosphatase: B2258_1770.
* CTP => dCTP. CTP + Formate <=> dCTP + CO2 + H2O (R11636, EC 1.1.98.6). Catalysed by ribonucleoside-triphosphate reductase (formate): B2258_1426.
* XTP => Xanthosine 5'-phosphate. XTP + H2O <=> Xanthosine 5'-phosphate + Diphosphate (R02720, EC 3.6.1.66). Catalysed by XTP/dITP diphosphohydrolase: B2258_0375.
* dITP => 2'-Deoxyinosine 5'-phosphate. dITP + H2O <=> 2'-Deoxyinosine 5'-phosphate + Diphosphate (R03531, EC 3.6.1.66). Catalysed by XTP/dITP diphosphohydrolase: B2258_0375.
* dAMP <=> dADP. ATP + dAMP <=> ADP + dADP (R01547, EC 2.7.4.3). Catalysed by adenylate kinase: B2258_1634.
